A KEGG organism pathway
Organism: Malus sylvestris (European crab apple) (Eukaryotes > Plants > Eudicots > Rose family) (part 8 of 13)
Genes are placed on KEGG's reference pathway by orthology. The organism may not use every step.

[Further reactions]
- Ubiquinone + NADH + H+ => Ubiquinol + NAD+. Ubiquinone + NADH + H+ + 4 H+ <=> Ubiquinol + NAD+ + 4 H+ (R11945, EC 7.1.1.2). Catalysed by NADH-ubiquinone oxidoreductase chain 1: nad1 (73938927); NADH-ubiquinone oxidoreductase chain 2: nad2 (73938917); NADH-ubiquinone oxidoreductase chain 3: LOC126630203 (126630203), nad3 (73938899); NADH-ubiquinone oxidoreductase chain 4: nad4 (73938901); NADH-ubiquinone oxidoreductase chain 4L: nad4L (73938920); NADH-ubiquinone oxidoreductase chain 5: nad5 (73938886); NADH-ubiquinone oxidoreductase chain 6: nad6 (73938898); NADH dehydrogenase (ubiquinone) Fe-S protein 1: 126582561; NADH dehydrogenase (ubiquinone) Fe-S protein 2: nad7 (73938896); NADH dehydrogenase (ubiquinone) Fe-S protein 3: nad9 (73938874); NADH dehydrogenase (ubiquinone) flavoprotein 2: 126611609; NAD(P)H-quinone oxidoreductase subunit 1: ndhA (71712497); NAD(P)H-quinone oxidoreductase subunit 2: 126608302; NAD(P)H-quinone oxidoreductase subunit 3: ndhC (71712431); NAD(P)H-quinone oxidoreductase subunit 4: 126606213, ndhD (71712492); NAD(P)H-quinone oxidoreductase subunit 4L: ndhE (71712494); NAD(P)H-quinone oxidoreductase subunit 5: 126606212, ndhF (71712488); NAD(P)H-quinone oxidoreductase subunit 6: ndhG (71712495); NAD(P)H-quinone oxidoreductase subunit H: 126624801, ndhH (71712498); NAD(P)H-quinone oxidoreductase subunit I: 126606219, ndhI (71712496); NAD(P)H-quinone oxidoreductase subunit J: ndhJ (71712429); NAD(P)H-quinone oxidoreductase subunit K: ndhK (71712430).
- Ubiquinone + Succinate <=> Ubiquinol + Fumarate (R13223, EC 1.3.5.1). Catalysed by succinate dehydrogenase (ubiquinone) flavoprotein subunit: 126600230, 126604822; succinate dehydrogenase (ubiquinone) iron-sulfur subunit: 126582347, 126611496.
- D-Ribose 5-phosphate <=> 5-Phospho-alpha-D-ribose 1-diphosphate. ATP + D-Ribose 5-phosphate <=> AMP + 5-Phospho-alpha-D-ribose 1-diphosphate (R01049, EC 2.7.6.1). Catalysed by ribose-phosphate pyrophosphokinase: 126609836, 126625717, 126628804.
- (Glc)3 (GlcNAc)2 (Man)9 (PP-Dol)1 + Protein asparagine <=> Dolichyl diphosphate + (Glc)3 (GlcNAc)2 (Man)9 (Asn)1. Protein asparagine + G00008 <=> Dolichyl diphosphate + G00009 (R05976, EC 2.4.99.18). Catalysed by dolichyl-diphosphooligosaccharide---protein glycosyltransferase subunit 4: 126591925; dolichyl-diphosphooligosaccharide---protein glycosyltransferase: LOC126596096 (126596096), LOC126599731 (126599731), LOC126601737 (126601737), LOC126625307 (126625307); dolichyl-diphosphooligosaccharide---protein glycosyltransferase subunit 1 (ribophorin I): LOC126625328 (126625328), LOC126626398 (126626398), LOC126629558 (126629558); dolichyl-diphosphooligosaccharide---protein glycosyltransferase subunit 2 (ribophorin II): LOC126585389 (126585389), LOC126621743 (126621743); dolichyl-diphosphooligosaccharide---protein glycosyltransferase subunit DAD1/OST2: 126587991, 126621530; dolichyl-diphosphooligosaccharide---protein glycosyltransferase subunit DDOST/WBP1: LOC126587300 (126587300), LOC126603916 (126603916), LOC126624197 (126624197).
- ADP + Orthophosphate <=> ATP + H2O. ATP + H2O <=> ADP + Orthophosphate (R00086, EC 3.6.1.15, 3.6.1.5). Catalysed by apyrase: LOC126589858 (126589858), LOC126596945 (126596945), LOC126607129 (126607129); nucleoside-triphosphatase: 126605000; apyrase: 126593669, 126599230.
- Plastoquinol + Oxidized plastocyanin => Plastoquinone + Reduced plastocyanin. Plastoquinol + 2 Oxidized plastocyanin + 2 H+ <=> Plastoquinone + 2 Reduced plastocyanin + 4 H+ (R03817, EC 7.1.1.6). Catalysed by cytochrome b6-f complex iron-sulfur subunit: 126583394, 126612173.
- Plastoquinone + H2O => Plastoquinol + Oxygen. 2 H2O + 2 Plastoquinone + 4 hn <=> Oxygen + 2 Plastoquinol (R09503, EC 1.10.3.9). Catalysed by photosystem II P680 reaction center D1 protein: 126607098, 126608299, psbA (71712389); photosystem II P680 reaction center D2 protein: 126609124, psbD (71712414).
- Reduced plastocyanin + Oxidized ferredoxin => Oxidized plastocyanin + Reduced ferredoxin. Reduced plastocyanin + Oxidized ferredoxin + hn <=> Oxidized plastocyanin + Reduced ferredoxin (R09542, EC 1.97.1.12). Catalysed by photosystem I P700 chlorophyll a apoprotein A1: 126608287, 126608292, psaA (71712422); photosystem I P700 chlorophyll a apoprotein A2: LOC126608288 (126608288), LOC126608293 (126608293), psaB (71712421); photosystem I iron-sulfur center: psaC (71712493).
- D-Ribose 5-phosphate + D-Glyceraldehyde 3-phosphate + L-Glutamine <=> Pyridoxal phosphate. D-Ribose 5-phosphate + D-Glyceraldehyde 3-phosphate + L-Glutamine <=> Pyridoxal phosphate + L-Glutamate + 3 H2O + Orthophosphate (R10089, EC 4.3.3.6). Catalysed by pyridoxal 5'-phosphate synthase pdxS subunit: 126583214, LOC126589014 (126589014), LOC126593582 (126593582), LOC126611347 (126611347), RSR4 (126619810); pyridoxal 5'-phosphate synthase pdxT subunit: 126589608, 126615898, 126616959.
- L-Lysine <=> N6-(L-1,3-Dicarboxypropyl)-L-lysine. N6-(L-1,3-Dicarboxypropyl)-L-lysine + NADP+ + H2O <=> L-Lysine + 2-Oxoglutarate + NADPH + H+ (R00716, EC 1.5.1.8). Catalysed by alpha-aminoadipic semialdehyde synthase: 126608195.
- N6-(L-1,3-Dicarboxypropyl)-L-lysine <=> L-2-Aminoadipate 6-semialdehyde. N6-(L-1,3-Dicarboxypropyl)-L-lysine + NAD+ + H2O <=> L-Glutamate + L-2-Aminoadipate 6-semialdehyde + NADH + H+ (R02313, EC 1.5.1.9). Catalysed by alpha-aminoadipic semialdehyde synthase: 126608195.
- L-2-Aminoadipate 6-semialdehyde <=> L-2-Aminoadipate. L-2-Aminoadipate 6-semialdehyde + NAD+ + H2O <=> L-2-Aminoadipate + NADH + H+ (R03102, EC 1.2.1.31). Catalysed by aldehyde dehydrogenase family 7 member A1: 126604407, 126607185.
- L-2-Aminoadipate 6-semialdehyde <=> L-2-Aminoadipate. L-2-Aminoadipate 6-semialdehyde + NADP+ + H2O <=> L-2-Aminoadipate + NADPH + H+ (R03103, EC 1.2.1.31). Catalysed by aldehyde dehydrogenase family 7 member A1: 126604407, 126607185.
- 2-Oxoadipate <=> Glutaryl-CoA. 2-Oxoadipate + CoA + NAD+ <=> Glutaryl-CoA + CO2 + NADH + H+ (R01933, EC 1.2.1.-). Catalysed by dihydrolipoyl dehydrogenase: MTLPD2, LOC126596626, LOC126607044, LOC126608458; 2-oxoglutarate dehydrogenase E2 component (dihydrolipoamide succinyltransferase): 126583351, 126612294, 126615869.
- Malonyl-[acyl-carrier protein] + Hexadecanoyl-[acp] <=> 3-Oxostearoyl-[acp]. Hexadecanoyl-[acp] + Malonyl-[acyl-carrier protein] <=> 3-Oxostearoyl-[acp] + Acyl-carrier protein + CO2 (R07762, EC 2.3.1.179). Catalysed by 3-oxoacyl-[acyl-carrier-protein] synthase II: LOC126581843, LOC126583257, LOC126585559, LOC126600575, LOC126601952, LOC126607628, LOC126623664, LOC126624998.
- (3R)-3-Hydroxyoctadecanoyl-[acyl-carrier protein] <=> (2E)-Octadecenoyl-[acp]. (3R)-3-Hydroxyoctadecanoyl-[acyl-carrier protein] <=> (2E)-Octadecenoyl-[acp] + H2O (R07764, EC 2.3.1.-, 4.2.1.-). Catalysed by 3-hydroxyacyl-[acyl-carrier-protein] dehydratase: 126604249.
- Octanoyl-[acp] <=> Octanoic acid. Octanoyl-[acp] + H2O <=> Acyl-carrier protein + Octanoic acid (R08157, EC 3.1.2.21). Catalysed by fatty acyl-ACP thioesterase B: LOC126583057, LOC126593952, LOC126599568, LOC126601588, LOC126626891.
- Decanoyl-[acp] <=> Decanoic acid. Decanoyl-[acp] + H2O <=> Acyl-carrier protein + Decanoic acid (R08158, EC 3.1.2.21). Catalysed by fatty acyl-ACP thioesterase B: LOC126583057, LOC126593952, LOC126599568, LOC126601588, LOC126626891.
- Tetradecanoyl-[acp] <=> Tetradecanoic acid. Tetradecanoyl-[acp] + H2O <=> Acyl-carrier protein + Tetradecanoic acid (R08159, EC 3.1.2.14). Catalysed by fatty acyl-ACP thioesterase B: LOC126583057, LOC126593952, LOC126599568, LOC126601588, LOC126626891.
- Hexadecanoyl-[acp] <=> Hexadecanoic acid. Hexadecanoyl-[acp] + H2O <=> Acyl-carrier protein + Hexadecanoic acid (R01706, EC 3.1.2.14). Catalysed by fatty acyl-ACP thioesterase B: LOC126583057, LOC126593952, LOC126599568, LOC126601588, LOC126626891.
- Hexadecanoic acid <=> Palmitoyl-CoA. Palmitoyl-CoA + H2O <=> CoA + Hexadecanoic acid (R01274, EC 3.1.2.2, 3.1.2.22). Catalysed by acyl-coenzyme A thioesterase 1/2/4: 126631706; palmitoyl-protein thioesterase: LOC126618084 (126618084), LOC126629695 (126629695).
- Retinol <=> Retinal. Retinol + NAD+ <=> Retinal + NADH + H+ (R02124, EC 1.1.1.1). Catalysed by alcohol dehydrogenase: LOC126625850 (126625850), LOC126627178 (126627178); S-(hydroxymethyl)glutathione dehydrogenase / alcohol dehydrogenase: 126585094, 126605984, 126621828, 126626175.
- Links beta-Carotene and Zeaxanthin. beta-Carotene + 4 Reduced ferredoxin + 2 H+ + 2 Oxygen <=> Zeaxanthin + 4 Oxidized ferredoxin + 2 H2O (R09747, EC 1.14.15.24). Catalysed by beta-carotene 3-hydroxylase: LOC126616548, 126626478, LOC126629879.
- Hexadecanoic acid <=> 16-Hydroxypalmitate. Hexadecanoic acid + [Reduced NADPH---hemoprotein reductase] + Oxygen <=> 16-Hydroxypalmitate + [Oxidized NADPH---hemoprotein reductase] + H2O (R09451, EC 1.14.14.80, 1.14.-.-). Catalysed by fatty acid omega-hydroxylase: 126626485, 126628581; long-chain fatty acid omega-monooxygenase: CYP704B1 (126595070).
- CoA <=> Acyl-carrier protein. CoA + Apo-[acyl-carrier protein] <=> Adenosine 3',5'-bisphosphate + Acyl-carrier protein (R01625, EC 2.7.8.-). Catalysed by 4'-phosphopantetheinyl transferase: 126592625.
- Pantetheine 4'-phosphate <=> Dephospho-CoA. Dephospho-CoA + H2O <=> Pantetheine 4'-phosphate + AMP (R03036, EC 3.6.1.9). Catalysed by ectonucleotide pyrophosphatase/phosphodiesterase family member 1/3: 126605085, LOC126605522 (126605522).
- Acetyl-CoA <=> Malonyl-CoA. Malonyl-CoA <=> Acetyl-CoA + CO2 (R00233, EC 4.1.1.9). Catalysed by malonyl-CoA decarboxylase: 126624211.
- Malonyl-CoA <=> Very-long-chain 3-oxoacyl-CoA. Very-long-chain acyl-CoA + Malonyl-CoA <=> Very-long-chain 3-oxoacyl-CoA + CO2 + CoA (R10825, EC 2.3.1.199). Catalysed by 3-ketoacyl-CoA synthase: 126588477, 126603035, 126605766, 126605886, 126622537, 126627701, 126629462, 126629464, 126629795, 126631754, KCS4 (126633560).
- Acetoacetyl-CoA <=> (S)-3-Hydroxybutanoyl-CoA. (S)-3-Hydroxybutanoyl-CoA + NADP+ <=> Acetoacetyl-CoA + NADPH + H+ (R01976, EC 1.1.1.157). Catalysed by 3-hydroxybutyryl-CoA dehydrogenase: 126590572.
- beta-Sitosterol <=> Stigmasterol. beta-Sitosterol + NADPH + H+ + Oxygen <=> Stigmasterol + NADP+ + 2 H2O (R07489, EC 1.14.19.41). Catalysed by sterol 22-desaturase: LOC126621236 (126621236).
- Episterol <=> 5,7,24(28)-Ergostatrienol. Episterol + 2 Ferrocytochrome b5 + Oxygen + 2 H+ <=> 5,7,24(28)-Ergostatrienol + 2 Ferricytochrome b5 + 2 H2O (R07505). Catalysed by Delta7-sterol 5-desaturase: 126582199, 126612619.
- 24-Methylenecholesterol <=> 24-epi-Campesterol. 24-Methylenecholesterol + NADPH + H+ <=> 24-epi-Campesterol + NADP+ (R11096, EC 1.3.1.-). Catalysed by Delta24-sterol reductase: 126595761, 126607710.
- 24-epi-Campesterol <=> Brassicasterol. 24-epi-Campesterol + NADPH + H+ + Oxygen <=> Brassicasterol + NADP+ + 2 H2O (R11097, EC 1.14.19.41). Catalysed by sterol 22-desaturase: LOC126621236.
- Carnosine <=> beta-Alanyl-N(pi)-methyl-L-histidine. S-Adenosyl-L-methionine + Carnosine <=> S-Adenosyl-L-homocysteine + beta-Alanyl-N(pi)-methyl-L-histidine (R02144, EC 2.1.1.22). Catalysed by carnosine N-methyltransferase: LOC126582000 (126582000), LOC126611061 (126611061).
- Methylmalonate <=> (R)-Methylmalonyl-CoA. Methylmalonate + CoA + ATP <=> (R)-Methylmalonyl-CoA + AMP + Diphosphate (R03383, EC 6.2.1.-). Catalysed by malonyl-CoA/methylmalonyl-CoA synthetase: 126610799.
- Propanoyl-CoA <=> Enzyme N6-(S-propyldihydrolipoyl)lysine. Propanoyl-CoA + Enzyme N6-(dihydrolipoyl)lysine <=> CoA + Enzyme N6-(S-propyldihydrolipoyl)lysine (R10998, EC 2.3.1.168). Catalysed by 2-oxoisovalerate dehydrogenase E2 component (dihydrolipoyl transacylase): 126596081, 126608357.
- L-Glutamate <=> L-Glutamine. L-Glutamine + H2O <=> L-Glutamate + Ammonia (R00256, EC 6.3.5.5). Catalysed by carbamoyl-phosphate synthase large subunit: 126589424; carbamoyl-phosphate synthase small subunit: 126590649, 126616128.
- 2-Oxoglutaramate <=> 2-Oxoglutarate. 2-Oxoglutaramate + H2O <=> 2-Oxoglutarate + Ammonia (R00269, EC 3.5.1.3). Catalysed by omega-amidase: 126604146, 126604147, 126631889.
- 2-Oxoglutarate <=> L-Glutamate. 2 L-Glutamate + NAD+ <=> L-Glutamine + 2-Oxoglutarate + NADH + H+ (R00093, EC 1.4.1.14). Catalysed by glutamate synthase (NADH): GLT1 (126624044), 126629149.
- L-Glutamate <=> (S)-1-Pyrroline-5-carboxylate. (S)-1-Pyrroline-5-carboxylate + NAD+ + 2 H2O <=> L-Glutamate + NADH + H+ (R00707, EC 1.2.1.88). Catalysed by 1-pyrroline-5-carboxylate dehydrogenase: 126599851, 126626279.
- 2-Oxoglutarate <=> L-Glutamate. L-Glutamate + NAD+ + H2O <=> 2-Oxoglutarate + Ammonia + NADH + H+ (R00243, EC 1.4.1.3). Catalysed by glutamate dehydrogenase (NAD(P)+): GDH1, 126600997, 126620046, 126621619, 126629172.
- Glyoxylate <=> Glycolate. Glycolate + NADP+ <=> Glyoxylate + NADPH + H+ (R00465, EC 1.1.1.79). Catalysed by glyoxylate/succinic semialdehyde reductase: GLYR1.
- (4R)-4-Hydroxy-2-oxoglutarate <=> L-erythro-4-Hydroxyglutamate. L-erythro-4-Hydroxyglutamate + 2-Oxoglutarate <=> (4R)-4-Hydroxy-2-oxoglutarate + L-Glutamate (R05052, EC 2.6.1.1). Catalysed by aspartate aminotransferase, chloroplastic: 126631857; aspartate aminotransferase, cytoplasmic: 126601379, 126631920, 126633405; aspartate aminotransferase, mitochondrial: ASP1.
- L-erythro-4-Hydroxyglutamate <=> L-1-Pyrroline-3-hydroxy-5-carboxylate. L-1-Pyrroline-3-hydroxy-5-carboxylate + NAD+ + 2 H2O <=> L-erythro-4-Hydroxyglutamate + NADH + H+ (R04444, EC 1.2.1.88). Catalysed by 1-pyrroline-5-carboxylate dehydrogenase: 126599851, 126626279.
- L-erythro-4-Hydroxyglutamate <=> L-1-Pyrroline-3-hydroxy-5-carboxylate. L-1-Pyrroline-3-hydroxy-5-carboxylate + NADP+ + 2 H2O <=> L-erythro-4-Hydroxyglutamate + NADPH + H+ (R04445, EC 1.2.1.88). Catalysed by 1-pyrroline-5-carboxylate dehydrogenase: 126599851, 126626279.
- L-erythro-4-Hydroxyglutamate <=> L-4-Hydroxyglutamate semialdehyde. L-erythro-4-Hydroxyglutamate + NADH + H+ <=> L-4-Hydroxyglutamate semialdehyde + NAD+ + H2O (R05051, EC 1.2.1.88). Catalysed by 1-pyrroline-5-carboxylate dehydrogenase: 126599851, 126626279.
- L-Serine + Glyoxylate <=> Glycine + Hydroxypyruvate. L-Serine + Pyruvate <=> Hydroxypyruvate + L-Alanine (R00585, EC 2.6.1.51). Catalysed by alanine-glyoxylate transaminase / serine-glyoxylate transaminase / serine-pyruvate transaminase: 126590883, 126615640.
- Pyridoxine <=> Pyridoxine phosphate. ATP + Pyridoxine <=> ADP + Pyridoxine phosphate (R01909, EC 2.7.1.35). Catalysed by pyridoxine kinase: SOS4 (126594551).
- Glycine <=> L-Threonine. L-Threonine <=> Glycine + Acetaldehyde (R00751, EC 4.1.2.48). Catalysed by threonine aldolase: 126592559.
- Hydrogen cyanide + L-Cysteine <=> 3-Cyano-L-alanine. L-Cysteine + Hydrogen cyanide <=> Hydrogen sulfide + 3-Cyano-L-alanine (R03524, EC 4.4.1.9). Catalysed by L-3-cyanoalanine synthase/ cysteine synthase: LOC126629085, LOC126632106.
- 3-Cyano-L-alanine <=> L-Aspartate. 3-Cyano-L-alanine + 2 H2O <=> L-Aspartate + Ammonia (R00486, EC 3.5.5.4). Catalysed by beta-cyano-L-alanine hydratase/nitrilase: NIT4 (126614863).
- Acetate <=> Acetyl adenylate. ATP + Acetate <=> Diphosphate + Acetyl adenylate (R00316, EC 6.2.1.1). Catalysed by acetyl-CoA synthetase: LOC126582802, ACS; acetate/butyrate---CoA ligase: LOC126596975, LOC126607809.
- Acetyl adenylate <=> Acetyl-CoA. Acetyl adenylate + CoA <=> AMP + Acetyl-CoA (R00236, EC 6.2.1.1). Catalysed by acetyl-CoA synthetase: LOC126582802, ACS; acetate/butyrate---CoA ligase: LOC126596975, LOC126607809.
- Acetaldehyde <=> Acetate. Acetaldehyde + NAD+ + H2O <=> Acetate + NADH + H+ (R00710, EC 1.2.1.3). Catalysed by aldehyde dehydrogenase (NAD+): 126585977, 126595990, 126600749, 126602230, 126602231, 126603976, 126604064, 126626217, 126632808; aldehyde dehydrogenase family 7 member A1: 126604407, 126607185.
- (R)-Lactate <=> Methylglyoxal. (R)-Lactate <=> Methylglyoxal + H2O (R09796, EC 4.2.1.130). Catalysed by D-lactate dehydratase: LOC126582125 (126582125), LOC126582126 (126582126).
- Pyruvate <=> (R)-Lactate. (R)-Lactate + 2 Ferricytochrome c <=> Pyruvate + 2 Ferrocytochrome c + 2 H+ (R00197, EC 1.1.2.4). Catalysed by D-lactate dehydrogenase (cytochrome): 126592811, 126592812.
- Acetyl phosphate <=> Acetate. Acetyl phosphate + H2O <=> Acetate + Orthophosphate (R00317, EC 3.6.1.7). Catalysed by acylphosphatase: 126620070.
- Pyruvate <=> Acetyl-CoA. Pyruvate + CoA + NAD+ <=> Acetyl-CoA + CO2 + NADH + H+ (R00209, EC 1.2.1.104). Catalysed by pyruvate dehydrogenase E1 component subunit alpha: 126596138, 126607883, 126622755, 126629813; pyruvate dehydrogenase E1 component subunit beta: 126596848, 126608328, 126623214; dihydrolipoyl dehydrogenase: MTLPD2, LOC126596626, LOC126607044, LOC126608458; pyruvate dehydrogenase E2 component (dihydrolipoyllysine-residue acetyltransferase): 126581905, 126588050, LTA2 (126595515), 126608248, 126611304, 126619212, 126622404, 126629129.
- Pyruvate <=> (S)-Lactate. (S)-Lactate + NAD+ <=> Pyruvate + NADH + H+ (R00703, EC 1.1.1.27). Catalysed by L-lactate dehydrogenase: 126606601, 126625654.
- Pyruvate <=> L-Cysteine. L-Cysteine + H2O <=> Hydrogen sulfide + Pyruvate + Ammonia (R00782, EC 4.4.1.13, 4.4.1.28). Catalysed by cysteine-S-conjugate beta-lyase: CBL, LOC126599017; L-cysteine desulfhydrase: 126594086, 126594087, 126618483.
- L-Cystine <=> Thiocysteine. L-Cystine + H2O <=> Pyruvate + Ammonia + Thiocysteine (R02408, EC 4.4.1.13). Catalysed by cysteine-S-conjugate beta-lyase: CBL, LOC126599017.
- L-Cysteate <=> 3-Sulfopyruvate. L-Cysteate + 2-Oxoglutarate <=> 3-Sulfopyruvate + L-Glutamate (R02433, EC 2.6.1.1). Catalysed by aspartate aminotransferase, chloroplastic: 126631857; aspartate aminotransferase, cytoplasmic: 126601379, 126631920, 126633405; aspartate aminotransferase, mitochondrial: ASP1.
- Pyruvate <=> Mercaptopyruvate. Mercaptopyruvate + Thioredoxin <=> Hydrogen sulfide + Pyruvate + Thioredoxin disulfide (R03105, EC 2.8.1.2). Catalysed by thiosulfate/3-mercaptopyruvate sulfurtransferase: 126586371, 126624538.
- D-Cysteine <=> Pyruvate. D-Cysteine + H2O <=> Hydrogen sulfide + Ammonia + Pyruvate (R01874, EC 4.4.1.15). Catalysed by D-cysteine desulfhydrase: 126596678, 126599933, 126626325.
- 3-Sulfinylpyruvate <=> 3-Sulfino-L-alanine. 3-Sulfino-L-alanine + 2-Oxoglutarate <=> 3-Sulfinylpyruvate + L-Glutamate (R02619, EC 2.6.1.1). Catalysed by aspartate aminotransferase, chloroplastic: 126631857; aspartate aminotransferase, cytoplasmic: 126601379, 126631920, 126633405; aspartate aminotransferase, mitochondrial: ASP1.
- 3-Sulfino-L-alanine <=> Hypotaurine. 3-Sulfino-L-alanine <=> Hypotaurine + CO2 (R02466, EC 4.1.1.15). Catalysed by glutamate decarboxylase: 126599931, 126606622, 126626324, 126634280, 126634281.
- Taurine <=> L-Cysteate. L-Cysteate <=> Taurine + CO2 (R01682, EC 4.1.1.15). Catalysed by glutamate decarboxylase: 126599931, 126606622, 126626324, 126634280, 126634281.
- Hypotaurine <=> Taurine. Hypotaurine + NADPH + H+ + Oxygen <=> Taurine + NADP+ + H2O (R12959, EC 1.8.1.-). Catalysed by dimethylaniline monooxygenase (N-oxide forming) / hypotaurine monooxygenase: 126602328, 126605571, 126606059, 126607850, 126624498, 126624499, 126624500, 126624512, 126632526.
- Mercaptopyruvate <=> L-Cysteine. L-Cysteine + 2-Oxoglutarate <=> Mercaptopyruvate + Glutamate (R00896, EC 2.6.1.1). Catalysed by aspartate aminotransferase, chloroplastic: 126631857; aspartate aminotransferase, cytoplasmic: 126601379, 126631920, 126633405; aspartate aminotransferase, mitochondrial: ASP1.
- Phosphoenolpyruvate <=> Pyruvate. Nucleoside triphosphate + Pyruvate <=> NDP + Phosphoenolpyruvate (R02320, EC 2.7.1.40). Catalysed by pyruvate kinase: LOC126584805, LOC126586965, LOC126589368, LOC126593214, LOC126596075, PKP-ALPHA, LOC126599341, LOC126606939, LOC126608331, LOC126613745, LOC126616598, LOC126617154, LOC126622178, PKP3, LOC126628155, LOC126628156, LOC126629327.
- Oxaloacetate <=> L-Aspartate. L-Aspartate + H2O + Oxygen <=> Oxaloacetate + Ammonia + Hydrogen peroxide (R00357, EC 1.4.3.16). Catalysed by L-aspartate oxidase: 126583536, 126610575.
- Glyoxylate <=> Glycolate. Glycolate + NAD+ <=> Glyoxylate + NADH + H+ (R00717, EC 1.1.1.29). Catalysed by glycerate dehydrogenase: HPR.
- 2-Oxoglutarate <=> Succinyl-CoA. 2-Oxoglutarate + CoA + NAD+ <=> Succinyl-CoA + CO2 + NADH + H+ (R08549, EC 1.2.1.105). Catalysed by 2-oxoglutarate dehydrogenase E1 component: 126599223, 126629368, 126633876; dihydrolipoyl dehydrogenase: MTLPD2, LOC126596626, LOC126607044, LOC126608458; 2-oxoglutarate dehydrogenase E2 component (dihydrolipoamide succinyltransferase): 126583351, 126612294, 126615869.
- trans,trans-Farnesyl diphosphate <=> Squalene. 2 trans,trans-Farnesyl diphosphate + NADPH + H+ <=> Squalene + 2 Diphosphate + NADP+ (R06223, EC 2.5.1.21). Catalysed by farnesyl-diphosphate farnesyltransferase: 126584979, 126623101.
- trans,trans-Farnesyl diphosphate <=> Nerolidol. trans,trans-Farnesyl diphosphate + H2O <=> Nerolidol + Diphosphate (R08374, EC 4.2.3.48). Catalysed by (3S,6E)-nerolidol synthase: 126584635, 126586071, 126586072, 126586073, 126624473.
- Lanosterol <=> 4,4-Dimethyl-5alpha-cholesta-8,14,24-trien-3beta-ol. Lanosterol + 6 Reduced ferredoxin + 6 H+ + 3 Oxygen <=> 4,4-Dimethyl-5alpha-cholesta-8,14,24-trien-3beta-ol + Formate + 6 Oxidized ferredoxin + 4 H2O (R12323, EC 1.14.15.36). Catalysed by sterol 14alpha-demethylase: 126596405, 126607434.
- Zymosterol <=> 5alpha-Cholesta-7,24-dien-3beta-ol (R04804, EC 5.3.3.5). Catalysed by cholestenol Delta-isomerase: 126596058, 126609078.
- Desmosterol <=> Cholesterol. Cholesterol + NADP+ <=> Desmosterol + H+ + NADPH (R01457, EC 1.3.1.72). Catalysed by Delta24-sterol reductase: 126595761, 126607710.
- 7-Dehydrodesmosterol <=> 7-Dehydrocholesterol. 7-Dehydrodesmosterol + NADPH + H+ <=> 7-Dehydrocholesterol + NADP+ (R07507, EC 1.3.1.72). Catalysed by Delta24-sterol reductase: 126595761, 126607710.
- Lathosterol <=> 5alpha-Cholesta-7,24-dien-3beta-ol. Lathosterol + NADP+ <=> 5alpha-Cholesta-7,24-dien-3beta-ol + NADPH + H+ (R05703, EC 1.3.1.72). Catalysed by Delta24-sterol reductase: 126595761, 126607710.
- 2-Methylprop-2-enoyl-CoA <=> (S)-3-Hydroxyisobutyryl-CoA. 2-Methylprop-2-enoyl-CoA + H2O <=> (S)-3-Hydroxyisobutyryl-CoA (R04224, EC 4.2.1.17). Catalysed by enoyl-CoA hydratase: ECHIA.
- (S)-3-Hydroxyisobutyryl-CoA <=> (S)-3-Hydroxyisobutyrate. (S)-3-Hydroxyisobutyryl-CoA + H2O <=> CoA + (S)-3-Hydroxyisobutyrate (R05064, EC 3.1.2.4). Catalysed by 3-hydroxyisobutyryl-CoA hydrolase: LOC126581881, LOC126595664, LOC126604749, LOC126611082, LOC126627673, 126628791, 126630202, LOC126630395, LOC126631679.
- (S)-3-Hydroxyisobutyrate <=> (S)-Methylmalonate semialdehyde. (S)-3-Hydroxyisobutyrate + NAD+ <=> (S)-Methylmalonate semialdehyde + NADH + H+ (R05066, EC 1.1.1.31). Catalysed by 3-hydroxyisobutyrate dehydrogenase: LOC126604465 (126604465), LOC126604466 (126604466); 3-hydroxyisobutyrate/3-hydroxypropionate dehydrogenase: 126624827.
- (S)-Methylmalonate semialdehyde <=> Propanoyl-CoA. (S)-Methylmalonate semialdehyde + CoA + NAD+ <=> Propanoyl-CoA + CO2 + NADH + H+ (R00935, EC 1.2.1.27). Catalysed by malonate-semialdehyde dehydrogenase (acetylating) / methylmalonate-semialdehyde dehydrogenase: ALDH6B2, 126604166.
- (S)-Methylmalonate semialdehyde <=> Methylmalonate. (S)-Methylmalonate semialdehyde + NAD+ + H2O <=> Methylmalonate + NADH + H+ (R03869, EC 1.2.1.3). Catalysed by aldehyde dehydrogenase (NAD+): 126585977, 126595990, 126600749, 126602230, 126602231, 126603976, 126604064, 126626217, 126632808; aldehyde dehydrogenase family 7 member A1: 126604407, 126607185.
- 2-Methylpropanoyl-CoA <=> [Dihydrolipoyllysine-residue (2-methylpropanoyl)transferase] S-(2-methylpropanoyl)dihydrolipoyllysine. 2-Methylpropanoyl-CoA + Enzyme N6-(dihydrolipoyl)lysine <=> CoA + [Dihydrolipoyllysine-residue (2-methylpropanoyl)transferase] S-(2-methylpropanoyl)dihydrolipoyllysine (R02662, EC 2.3.1.168). Catalysed by 2-oxoisovalerate dehydrogenase E2 component (dihydrolipoyl transacylase): 126596081, 126608357.
- (9Z,12Z,15Z)-Octadecatrienoic acid <=> Phosphatidylcholine. Phosphatidylcholine + H2O <=> 1-Acyl-sn-glycero-3-phosphocholine + (9Z,12Z,15Z)-Octadecatrienoic acid (R07859, EC 3.1.1.4). Catalysed by secretory phospholipase A2: LOC126597403 (126597403), LOC126606347 (126606347); TAG lipase / steryl ester hydrolase / phospholipase A2 / LPA acyltransferase: SDP1, 126598443.
- Phosphatidylcholine <=> Phosphatidate. Phosphatidylcholine + H2O <=> Phosphatidate + Choline (R01310, EC 3.1.4.4). Catalysed by phospholipase D1/2: 126582036, 126592552, 126593001, 126596276, 126598826, 126601437, 126604152, 126604450, 126608236, 126610132, 126611533, 126618958, 126619447, 126628648, 126633331, 126634451; phospholipase D3/4: LOC126601352 (126601352).
- (9Z,12Z,15Z)-Octadecatrienoic acid <=> Phosphatidylcholine. Phosphatidylcholine + H2O <=> 2-Acyl-sn-glycero-3-phosphocholine + (9Z,12Z,15Z)-Octadecatrienoic acid (R07860, EC 3.1.1.32). Catalysed by phospholipase A1: 126611415, DAD1 (126630098); phospholipase A1: LOC126586455 (126586455), LOC126591777 (126591777), LOC126618369 (126618369), LOC126623694 (126623694).
- Phenylpyruvate <=> 2-Hydroxyphenylacetate. Phenylpyruvate + Oxygen <=> 2-Hydroxyphenylacetate + CO2 (R01372, EC 1.13.11.27). Catalysed by 4-hydroxyphenylpyruvate dioxygenase: PDS1.
- Phenylpyruvate <=> 2-Hydroxy-3-phenylpropenoate (R01378, EC 5.3.2.1). Catalysed by phenylpyruvate tautomerase: 126596774.
- 2-Phenylacetamide <=> Phenylacetic acid. 2-Phenylacetamide + H2O <=> Phenylacetic acid + Ammonia (R02540, EC 3.5.1.4). Catalysed by amidase: 126586809.
- 3-Fumarylpyruvate <=> Fumarate + Pyruvate. 3-Fumarylpyruvate + H2O <=> Fumarate + Pyruvate (R01085, EC 3.7.1.5). Catalysed by acylpyruvate hydrolase: 126608362.
- L-Phenylalanine <=> Phenethylamine. L-Phenylalanine <=> Phenethylamine + CO2 (R00699, EC 4.1.1.28). Catalysed by aromatic-L-amino-acid/L-tryptophan decarboxylase: AAS, 126628141.
- L-Tyrosine + 3,4-Dihydroxy-L-phenylalanine <=> Dopaquinone. 3,4-Dihydroxy-L-phenylalanine + L-Tyrosine + Oxygen <=> Dopaquinone + 3,4-Dihydroxy-L-phenylalanine + H2O (R02078, EC 1.10.3.1). Catalysed by polyphenol oxidase: 126586436, 126587655.
- 3-(4-Hydroxyphenyl)pyruvate <=> 2-Hydroxy-3-(4-hydroxyphenyl)propenoate (R03342, EC 5.3.2.1). Catalysed by phenylpyruvate tautomerase: 126596774.
- Mandelonitrile <=> Hydrogen cyanide. Mandelonitrile <=> Hydrogen cyanide + Benzaldehyde (R01767, EC 4.1.2.10). Catalysed by (R)-mandelonitrile lyase: 126583382, 126591179, 126591180, 126591181, 126591182, 126595139, 126606559, 126607412, 126610129, 126616874, 126616875, 126616876.
- Mandelonitrile <=> Prunasin. Prunasin + H2O <=> Mandelonitrile + D-Glucose (R02558, EC 3.2.1.21). Catalysed by beta-glucosidase: LOC126583184 (126583184), LOC126583189 (126583189), LOC126588793 (126588793), LOC126588794 (126588794), LOC126588795 (126588795), LOC126588796 (126588796), LOC126588797 (126588797), LOC126588927 (126588927), LOC126595006 (126595006), LOC126595007 (126595007), LOC126598722 (126598722), LOC126601106 (126601106), LOC126605631 (126605631), LOC126605979 (126605979), LOC126606403 (126606403), LOC126614583 (126614583), BGLU41 (126616059), LOC126616547 (126616547), LOC126617424 (126617424), BGLU42 (126619169), LOC126620605 (126620605), LOC126620888 (126620888), 126622909, LOC126627367 (126627367); beta-glucosidase: 126582160, 126587216, 126589070, 126590797, 126590799, 126590800, 126600068, 126615080; beta-glucosidase: 126587993, 126589798, 126624806, 126625817.

Name of this pathway: Metabolic pathways - Malus sylvestris (European crab apple)
KEGG pathway msyl01100
